D-Alanine metabolism in Chlamydia trachomatis L2b/795
Subsystem of Path2Models BMID000000142205, a genome-scale metabolic model of Chlamydia trachomatis L2b/795. It holds 1 reaction and 1 gene.
The model assigns no subsystems; reactions are grouped by the KEGG pathway of their KEGG reaction, so a group may be only a fragment of its pathway. Arrows are two-way because the pipeline did not curate directions.

reaction | equation | compartment | EC | gene rule | PMID
D-alanine:D-alanine ligase (ADP-forming) | H(+) + D-alanyl-D-alanine + ADP + phosphate <=> 2 D-alanine zwitterion + ATP | intracellular | 6.3.2.4 | MetaCyc_GJU4_811_MONOMER | -